Geobacter_metallireducens_GS-15_SEED_model (yw595/SEED): NAD and NADP cofactor biosynthesis global
Organism: Geobacter metallireducens
10 reactions and 12 genes.

1. ADPribose ribophosphohydrolase, EC 3.6.1.13
   H2O + ADPribose → AMP + ribose-5-phosphate  (cytosol)
   Genes: (peg.1063) or (peg.112)

2. L-aspartate oxidase, EC 1.4.3.16
   O2 + L-Aspartate → H2O2 + H+ + Iminoaspartate  (cytosol)
   Genes: (peg.1567) or (peg.3143)

3. quinolinate synthase, EC 2.5.1.72
   Glycerone-phosphate + Iminoaspartate → 2 H2O + Phosphate + H+ + Quinolinate  (cytosol)
   Genes: peg.3512

4. Nicotinate-nucleotide:pyrophosphate phosphoribosyltransferase, EC 2.4.2.19
   2 H+ + PRPP + Quinolinate → CO2 + PPi + Nicotinate ribonucleotide  (cytosol)
   Genes: peg.1601

5. Nicotinate D-ribonucleotide:pyrophosphate phosphoribosyltransferase, EC 2.4.2.11
   PPi + Nicotinate ribonucleotide ⇌ H+ + PRPP + Niacin  (cytosol)
   Genes: peg.2814

6. ATP:nicotinamide-nucleotide adenylyltransferase, EC 2.7.7.18
   ATP + Nicotinate ribonucleotide ⇌ PPi + Deamido-NAD  (cytosol)
   Genes: peg.2434

7. Deamino-NAD+:ammonia ligase (AMP-forming), EC 6.3.1.5, 6.3.5.1
   ATP + NH3 + Deamido-NAD → NAD + PPi + AMP  (cytosol)
   Genes: peg.3032

8. Deamido-NAD+:L-glutamine amido-ligase (AMP-forming), EC 6.3.5.1
   H2O + ATP + L-Glutamine + Deamido-NAD → NAD + PPi + AMP + L-Glutamate  (cytosol)
   Genes: peg.3033

9. ATP:NAD+ 2'-phosphotransferase, EC 2.7.1.23
   ATP + NAD ⇌ NADP + ADP  (cytosol)
   Genes: peg.1016

10. Nicotinamide amidohydrolase, EC 3.5.1.19, 3.5.1.4
   H2O + Nicotinamide → NH3 + Niacin  (cytosol)
   Genes: peg.2815

Genes: peg.2814, peg.1063, peg.112, peg.3512, peg.1601, peg.3032, peg.1567, peg.3143, peg.1016, peg.2434, peg.3033, peg.2815